EMBL GEMs Ethanoligenens harbinense YUAN 3: Amino Acid Metabolism
Organism: Ethanoligenens harbinense YUAN 3
11 reactions and 10 genes.
The model file names no subsystems; reactions are grouped by the subsystem or pathway that their identifiers have in BiGG, VMH, KEGG or MetaCyc, so a group may be only a fragment of its pathway.

- Acetyl-CoA + H2O + Pyruvate => CoA + H+ + Citramalate in the cytosol. Citramalate synthase, encoded by WP_013484851.1.
- Citramalate <=> H2O + Citraconate in the cytosol. Citramalate dehydratase, no gene assigned.
- H2O + Citraconate <=> D-erythro-3-Methylmalate in the cytosol. 3-methylmalate hydratase (EC 4.2.1.35), no gene assigned.
- NAD+ + D-erythro-3-Methylmalate => H+ + NADH + 2-methyl-3-oxosuccinate in the cytosol. 3-methylmalate dehydrogenase (EC 1.1.1), encoded by WP_013484848.1.
- H+ + 2-methyl-3-oxosuccinate => 2-Oxobutanoate + CO2 in the cytosol. 2-methyl-3-oxosuccinate decarboxylation (EC 4.1.1.3), spontaneous (no gene).
- L-Aspartate 4-semialdehyde + H+ + NADPH + Putrescine => H2O + NADP+ + Carboxyspermidine in the cytosol. Carboxyspermidine dehydrogenase (EC 1.5.1.43), encoded by WP_013484673.1.
- H+ + Carboxyspermidine => CO2 + Spermidine in the cytosol. Carboxynorspermidine decarboxylase (EC 4.1.1.96), encoded by WP_013484672.1.
- LL-2,6-Diaminoheptanedioate + 2-Oxoglutarate => L-Glutamate + H+ + H2O + 2,3,4,5-Tetrahydrodipicolinate in the cytosol. LL-diaminopimelate aminotransferase (EC 2.6.1.83), encoded by WP_013484843.1.
- N2-Acetyl-L-ornithine + L-Glutamate <=> N-Acetyl-L-glutamate + Ornithine in the cytosol. Ornithine transacetylase (EC 2.3.1.35), encoded by WP_013484115.1 or WP_013486102.1.
- Glyceraldehyde 3-phosphate + L-Glutamine + Alpha-D-Ribose 5-phosphate => L-Glutamate + H+ + 3 H2O + Phosphate + Pyridoxal 5'-phosphate in the cytosol. Pyridoxal-5-phosphate synthase, encoded by WP_013484102.1 and WP_013484103.1.
- L-Glutamate 5-semialdehyde + H2O + NAD+ => L-Glutamate + 2 H+ + NADH in the cytosol. PUTA3 (EC 1.2.1.88), encoded by WP_013484570.1.